One subsystem of Path2Models BMID000000141900, a genome-scale metabolic model of Arthrobacter arilaitensis (strain DSM 16368 / CIP 108037 / JCM 13566 / Re117): 21 reactions and 44 genes.
The model assigns no subsystems; reactions are grouped by the KEGG pathway of their KEGG reaction, so a group may be only a fragment of its pathway. Arrows are two-way because the pipeline did not curate directions.

1. (S)-3-Hydroxybutanoyl-CoA hydro-lyase, EC 4.2.1.-, 4.2.1.116, 4.2.1.17, 4.2.1.55
   H2O + crotonoyl-CoA(4-) <=> (S)-3-hydroxybutanoyl-CoA(4-)  (intracellular)
   Genes: AARI_RS01310 or AARI_RS14355 or AARI_RS00560 or MetaCyc_GI6T_52_MONOMER or MetaCyc_GI6T_3109_MONOMER

2. (S)-3-Hydroxybutanoyl-CoA:NAD+ oxidoreductase, EC 1.1.1.157, 1.1.1.211, 1.1.1.35
   H(+) + NADH(2-) + acetoacetyl-CoA(4-) <=> (S)-3-hydroxybutanoyl-CoA(4-) + NAD(+)  (intracellular)
   Genes: AARI_RS03470 or AARI_RS13230

3. primary_alcohol:NAD+ oxidoreductase, EC 1.1.1.1, 1.1.1.71
   H(+) + NADH(2-) + aldehyde <=> NAD(+) + a primary alcohol  (intracellular)
   Genes: adhP or AARI_RS14505 or MetaCyc_GI6T_150_MONOMER or MetaCyc_GI6T_2912_MONOMER

4. Aldehyde:NAD+ oxidoreductase, EC 1.2.1.3, 1.2.1.5
   H2O + aldehyde + NAD(+) <=> 2 H(+) + NADH(2-) + fatty acid anion  (intracellular)
   Genes: adh or AARI_RS04220 or MetaCyc_GI6T_66_MONOMER or MetaCyc_GI6T_799_MONOMER or MetaCyc_GI6T_2807_MONOMER or MetaCyc_GI6T_2815_MONOMER or MetaCyc_GI6T_149_MONOMER or MetaCyc_GI6T_646_MONOMER

5. butanoyl-CoA:acetyl-CoA C-butanoyltransferase, EC 2.3.1.155, 2.3.1.16, 2.3.1.9
   CoA + 3-oxohexanoyl-CoA <=> acetyl-CoA(4-) + butanoyl-CoA  (intracellular)
   Genes: AARI_RS08855 or AARI_RS10235 or AARI_RS11980 or AARI_RS15220

6. Acetyl-CoA:acetyl-CoA C-acetyltransferase, EC 2.3.1.16, 2.3.1.9
   CoA + acetoacetyl-CoA(4-) <=> 2 acetyl-CoA(4-)  (intracellular)
   Genes: AARI_RS08855 or AARI_RS10235 or AARI_RS11980 or AARI_RS15220

7. Butanoyl-CoA:oxygen 2-oxidoreductase, EC 1.3.3.6, 1.3.8.1, 1.3.8.7, 1.3.99.-, 1.3.99.2, 1.3.99.3
   H(+) + crotonoyl-CoA(4-) + FADH2 <=> H(+) + butanoyl-CoA + FAD  (intracellular)
   Genes: AARI_RS08845

8. (S)-Hydroxyhexanoyl-CoA hydro-lyase, EC 4.2.1.-, 4.2.1.17, 4.2.1.74
   H2O + trans-hex-2-enoyl-CoA <=> (S)-3-hydroxyhexanoyl-CoA  (intracellular)
   Genes: AARI_RS01310 or AARI_RS14355

9. (S)-Hydroxydecanoyl-CoA hydro-lyase, EC 4.2.1.17, 4.2.1.74
   H2O + trans-dec-2-enoyl-CoA <=> (S)-3-hydroxydecanoyl-CoA  (intracellular)
   Genes: AARI_RS01310 or AARI_RS14355 or MetaCyc_GI6T_52_MONOMER or MetaCyc_GI6T_3109_MONOMER or MetaCyc_GI6T_207_MONOMER or MetaCyc_GI6T_1760_MONOMER or MetaCyc_GI6T_2653_MONOMER or MetaCyc_GI6T_2882_MONOMER

10. Glutaryl-CoA:(acceptor) 2,3-oxidoreductase (decarboxylating), EC 1.3.8.6, 1.3.99.7
   H(+) + CO(2) + crotonoyl-CoA(4-) + FADH2 <=> 2 H(+) + glutaryl-CoA(5-) + FAD  (intracellular)
   Genes: AARI_RS03460 or AARI_RS11990 or AARI_RS14220

11. Palmitate:CoA ligase (AMP-forming), EC 6.2.1.12, 6.2.1.3
   diphosphate(3-) + AMP + palmitoyl-CoA <=> palmitate + CoA + ATP  (intracellular)
   Genes: AARI_RS06610 or AARI_RS15185 or AARI_RS15445 or MetaCyc_GI6T_844_MONOMER or MetaCyc_GI6T_1140_MONOMER or MetaCyc_GI6T_1291_MONOMER or MetaCyc_GI6T_1630_MONOMER or MetaCyc_GI6T_1631_MONOMER or MetaCyc_GI6T_2037_MONOMER or MetaCyc_GI6T_3051_MONOMER or MetaCyc_GI6T_3108_MONOMER or MetaCyc_GI6T_3574_MONOMER or MetaCyc_GI6T_3661_MONOMER

12. Hexanoyl-CoA:(acceptor) 2,3-oxidoreductase, EC 1.3.3.6, 1.3.8.1, 1.3.8.7, 1.3.8.8, 1.3.99.-, 1.3.99.13, 1.3.99.2, 1.3.99.3
   H(+) + FADH2 + trans-hex-2-enoyl-CoA <=> H(+) + hexanoyl-CoA + FAD  (intracellular)
   Genes: AARI_RS08845

13. Octanoyl-CoA:oxygen 2-oxidoreductase, EC 1.3.3.6, 1.3.8.7, 1.3.8.8, 1.3.99.-, 1.3.99.13, 1.3.99.3
   H(+) + octanoyl-CoA(4-) + FAD <=> H(+) + FADH2 + trans-oct-2-enoyl-CoA  (intracellular)
   Genes: AARI_RS08845

14. (S)-Hydroxyoctanoyl-CoA hydro-lyase, EC 4.2.1.17, 4.2.1.74
   H2O + trans-oct-2-enoyl-CoA <=> (S)-3-hydroxyoctanoyl-CoA  (intracellular)
   Genes: AARI_RS01310 or AARI_RS14355

15. Decanoyl-CoA:(acceptor) 2,3-oxidoreductase, EC 1.3.3.6, 1.3.8.7, 1.3.8.8, 1.3.99.-, 1.3.99.13, 1.3.99.3
   H(+) + FADH2 + trans-dec-2-enoyl-CoA <=> H(+) + decanoyl-CoA + FAD  (intracellular)
   Genes: AARI_RS08845

16. Lauroyl-CoA:(acceptor) 2,3-oxidoreductase, EC 1.3.3.6, 1.3.8.7, 1.3.8.8, 1.3.99.-, 1.3.99.13, 1.3.99.3
   H(+) + lauroyl-CoA(4-) + FAD <=> H(+) + FADH2 + trans-dodec-2-enoyl-CoA(4-)  (intracellular)
   Genes: AARI_RS08845

17. (S)-3-Hydroxydodecanoyl-CoA hydro-lyase, EC 4.2.1.17, 4.2.1.74
   H2O + trans-dodec-2-enoyl-CoA(4-) <=> (S)-3-hydroxylauroyl-CoA  (intracellular)
   Genes: AARI_RS01310 or AARI_RS14355

18. Tetradecanoyl-CoA:(acceptor) 2,3-oxidoreductase, EC 1.3.3.6, 1.3.8.7, 1.3.8.8, 1.3.8.9, 1.3.99.-, 1.3.99.13, 1.3.99.3
   H(+) + myristoyl-CoA(4-) + FAD <=> H(+) + FADH2 + trans-tetradec-2-enoyl-CoA  (intracellular)
   Genes: AARI_RS08845

19. (S)-3-Hydroxytetradecanoyl-CoA hydro-lyase, EC 4.2.1.17, 4.2.1.74
   H2O + trans-tetradec-2-enoyl-CoA <=> (S)-3-hydroxytetradecanoyl-CoA  (intracellular)
   Genes: AARI_RS01310 or AARI_RS14355

20. Palmitoyl-CoA:oxygen 2-oxidoreductase, EC 1.3.3.6, 1.3.8.7, 1.3.8.8, 1.3.8.9, 1.3.99.-, 1.3.99.13, 1.3.99.3
   H(+) + palmitoyl-CoA + FAD <=> H(+) + FADH2 + (E)-hexadec-2-enoyl-CoA  (intracellular)
   Genes: AARI_RS08845

21. (S)-3-Hydroxyhexadecanoyl-CoA hydro-lyase, EC 4.2.1.17, 4.2.1.74
   H2O + (E)-hexadec-2-enoyl-CoA <=> (S)-3-hydroxypalmitoyl-CoA  (intracellular)
   Genes: AARI_RS01310 or AARI_RS14355

Subsystem: Fatty acid degradation